# Cardiolipin Biosynthesis CL(13:0/a-17:0/18:2(9Z,11Z)/i-20:0) (SMP0196772)

Organism: Homo sapiens
Category: Metabolite Pathway / Metabolic

## Summary
Cardiolipin (CL) is an important component of the inner mitochondrial membrane where it constitutes about 20% of the total lipid composition. It is essential for the optimal function of numerous enzymes that are involved in mitochondrial energy metabolism (Wikipedia). Cardiolipin biosynthesis occurs mainly in the mitochondria, but there also exists an alternative synthesis route for CDP-diacylglycerol that takes place in the endoplasmic reticulum. This second route may supplement this pathway. All membrane-localized enzymes are coloured dark green in the image. First, dihydroxyacetone phosphate (or glycerone phosphate) from glycolysis is used by the cytosolic enzyme glycerol-3-phosphate dehydrogenase [NAD(+)] to synthesize sn-glycerol 3-phosphate. Second, the mitochondrial outer membrane enzyme glycerol-3-phosphate acyltransferase esterifies an acyl-group to the sn-1 position of sn-glycerol 3-phosphate to form 1-acyl-sn-glycerol 3-phosphate (lysophosphatidic acid or LPA). Third, the enzyme 1-acyl-sn-glycerol-3-phosphate acyltransferase converts LPA into phosphatidic acid (PA or 1,2-diacyl-sn-glycerol 3-phosphate) by esterifying an acyl-group to the sn-2 position of the glycerol backbone. PA is then transferred to the inner mitochondrial membrane to continue cardiolipin synthesis. Fourth, magnesium-dependent phosphatidate cytidylyltransferase catalyzes the conversion of PA into CDP-diacylglycerol. Fifth, CDP-diacylglycerol--glycerol-3-phosphate 3-phosphatidyltransferase synthesizes phosphatidylglycerophosphate (PGP). Sixth, phosphatidylglycerophosphatase and protein-tyrosine phosphatase dephosphorylates PGP to form phosphatidylglycerol (PG). Last, cardiolipin synthase catalyzes the synthesis of cardiolipin by transferring a phosphatidyl group from a second CDP-diacylglycerol to PG. It requires a divalent metal cation cofactor.

## Reactions among these elements
1. Dihydroxyacetone phosphate + NADH => Glycerol 3-phosphate + NAD; catalysed by Glycerol-3-phosphate dehydrogenase [NAD(+)], cytoplasmic (GPD1)

## Proteins
Glycerol-3-phosphate dehydrogenase [NAD(+)], cytoplasmic (GPD1, P21695); 1-Acyl-sn-glycerol-3-phosphate acyltransferase epsilon (AGPAT5, Q9NUQ2); Phosphatidate cytidylyltransferase 2 (CDS2, O95674); CDP-diacylglycerol--glycerol-3-phosphate 3-phosphatidyltransferase, mitochondrial (PGS1, Q32NB8); Phosphatidylglycerophosphatase and protein-tyrosine phosphatase 1 (PTPMT1, Q8WUK0); Cardiolipin synthase (CRLS1, Q9UJA2); Glycerol-3-phosphate acyltransferase

## Genes in the diagram
GPAM

## Metabolites
Anteisoheptadecanoyl-CoA; CDP-DG(18:2(9Z,11Z)/i-20:0); Coenzyme A; Cytidine monophosphate; Cytidine triphosphate; Dihydroxyacetone phosphate; Glycerol 3-phosphate; Hydrogen Ion; NAD; NADH; PG(16:0/16:0); Phosphate; Pyrophosphate; Tridecanoyl-CoA; Water

## References
PMID 16678169, PMID 21173190, PMID 22409430, PMID 16460752, PMID 24549054, PMID 7772607, PMID 14702039, PMID 17974005